One subsystem of Model Exported from COBRA Toolbox (hongzhonglu/yeast_GEM_multi_omics_analysis), a genome-scale metabolic model of Saccharomyces cerevisiae S288C: 14 reactions and 13 genes.

- 3-methyl-2-oxobutanoate + H+ => carbon dioxide + isobutyraldehyde in the cytoplasm. 3-methyl-2-oxobutanoate decarboxylase, encoded by PDC6 or PDC1 or PDC5.
- H+ + isobutyraldehyde + NADH => isobutanol + NAD in the cytoplasm. aldehyde dehydrogenase (isobutyl alcohol, NAD), encoded by ADH5 or SFA1 or ADH1.
- H+ + isobutyraldehyde + NADPH => isobutanol + NADP(+) in the cytoplasm. aldehyde dehydrogenase (isobutyl alcohol, NADP), encoded by ADH7 or ADH6.
- (S)-3-methyl-2-oxopentanoate + H+ => 2-methylbutanal + carbon dioxide in the cytoplasm. 3-methyl-2-oxopentanoate decarboxylase, encoded by THI3 or PDC6 or PDC1 or PDC5.
- 2-methylbutanal + H+ + NADH => 2-methylbutanol + NAD in the cytoplasm. aldehyde dehydrogenase (2-methylbutanol, NAD), encoded by ADH5 or SFA1 or ADH1.
- 2-methylbutanal + H+ + NADPH => 2-methylbutanol + NADP(+) in the cytoplasm. aldehyde dehydrogenase (2-methylbutanol, NADP), encoded by ADH7 or YPR1 or ADH6.
- 2-methylbutanal + H+ + NADH => 2-methylbutanol + NAD in the cytoplasm. aldehyde dehydrogenase (2-methylbutanol, NAD), encoded by ADH4 or ADH3.
- 3-methylbutanal + H+ + NADH => isoamylol + NAD in the cytoplasm. aldehyde dehydrogenase (isoamyl alcohol, NAD), encoded by ADH5 or SFA1 or ADH1. MetaNetX ID curated (PR #220)
- 3-methylbutanal + H+ + NADH => isoamylol + NAD in the cytoplasm. aldehyde dehydrogenase (isoamyl alcohol, NAD), encoded by ADH4 or ADH3. MetaNetX ID curated (PR #220)
- 3-methylbutanal + H+ + NADPH => isoamylol + NADP(+) in the cytoplasm. aldehyde dehydrogenase (isoamyl alcohol, NADP), encoded by ADH7 or ADH6. MetaNetX ID curated (PR #220)
- H+ + isobutyraldehyde + NADH => isobutanol + NAD in the cytoplasm. aldehyde dehydrogenase (isobutyl alcohol, NAD), encoded by ADH4 or ADH3.
- ethyl acetate + H2O => acetate + ethanol + H+ in the cytoplasm. ethyl acetate-hydrolyzing esterase, encoded by IAH1.
- H2O + isoamyl acetate => acetate + H+ + isoamylol in the cytoplasm. isoamyl acetate-hydrolyzing esterase, encoded by IAH1.
- H2O + isobutyl acetate => acetate + H+ + isobutanol in the cytoplasm. isobutyl acetate-hydrolyzing esterase, encoded by IAH1.

Subsystem: Complex alcohol metabolism